Cardiolipin Biosynthesis CL(18:1(9Z)/18:1(11Z)/22:6(4Z,7Z,10Z,13Z,16Z,19Z)/18:1(9Z)) (SMP0079233, PW080249)

Organism: Bos taurus
Category: Metabolic

Reactions:
1. NADH + Dihydroxyacetone phosphate + Hydrogen Ion => NAD + Glycerol 3-phosphate; catalyst: Glycerol-3-phosphate dehydrogenase [NAD(+)], cytoplasmic (GPD1)
2. Oleoyl-CoA + Glycerol 3-phosphate => Coenzyme A + LPA(18:1(9Z)/0:0); catalyst: Dihydroxyacetone phosphate acyltransferase (GNPAT)
3. LPA(18:1(9Z)/0:0) + cis-Vaccenoyl-CoA => Coenzyme A + PA(18:1(9Z)/18:1(11Z)); catalyst: 1-acyl-sn-glycerol-3-phosphate acyltransferase delta (AGPAT4)
4. Transport: PA(18:1(9Z)/18:1(11Z)) [Mitochondrial Outer Membrane] => PA(18:1(9Z)/18:1(11Z)) [Mitochondrial Inner Membrane]
5. Cytidine triphosphate + PA(18:1(9Z)/18:1(11Z)) => CDP-DG(18:1(9Z)/18:1(11Z)) + Pyrophosphate; catalyst: Phosphatidate cytidylyltransferase 2 (CDS2); EC 2.7.7.41
6. CDP-DG(18:1(9Z)/18:1(11Z)) + Glycerol 3-phosphate => Cytidine monophosphate + PGP(18:1(9Z)/18:1(11Z)); catalyst: CDP-diacylglycerol--glycerol-3-phosphate 3-phosphatidyltransferase, mitochondrial (PGS1); EC 2.7.8.5
7. Water + PGP(18:1(9Z)/18:1(11Z)) => PG(18:1(9Z)/18:1(11Z)) + Phosphate; catalyst: Protein tyrosine phosphatase, mitochondrial 1 (PTPMT1)
8. CDP-DG(22:6(4Z,7Z,10Z,13Z,16Z,19Z)/18:1(9Z)) + PG(18:1(9Z)/18:1(11Z)) => CL(18:1(9Z)/18:1(11Z)/22:6(4Z,7Z,10Z,13Z,16Z,19Z)/18:1(9Z)) + Cytidine monophosphate; catalyst: CRLS1 protein (CRLS1)

Linked pathways:
Glycolysis via Dihydroxyacetone phosphate

Proteins:
Glycerol-3-phosphate dehydrogenase [NAD(+)], cytoplasmic (GPD1, Q5EA88); Phosphatidate cytidylyltransferase 2 (CDS2, A0JNC1); Dihydroxyacetone phosphate acyltransferase (GNPAT, A4IF87); CDP-diacylglycerol--glycerol-3-phosphate 3-phosphatidyltransferase, mitochondrial (PGS1, Q2KJ28); CRLS1 protein (CRLS1, A5PJS7); Protein tyrosine phosphatase, mitochondrial 1 (PTPMT1, Q2NKZ7); 1-acyl-sn-glycerol-3-phosphate acyltransferase delta (AGPAT4, Q5E9R2)

Metabolites:
CDP-DG(18:1(9Z)/18:1(11Z)); CDP-DG(22:6(4Z,7Z,10Z,13Z,16Z,19Z)/18:1(9Z)); CL(18:1(9Z)/18:1(11Z)/22:6(4Z,7Z,10Z,13Z,16Z,19Z)/18:1(9Z)); Coenzyme A; Cytidine monophosphate; Cytidine triphosphate; Dihydroxyacetone phosphate; Glycerol 3-phosphate; Hydrogen Ion; LPA(18:1(9Z)/0:0); NAD; NADH; Oleoyl-CoA; PA(18:1(9Z)/18:1(11Z)); PG(18:1(9Z)/18:1(11Z)); PGP(18:1(9Z)/18:1(11Z)); Phosphate; Pyrophosphate; Water; cis-Vaccenoyl-CoA

Description:
Cardiolipin (CL) is an important component of the inner mitochondrial membrane where it constitutes about 20% of the total lipid composition. It is essential for the optimal function of numerous enzymes that are involved in mitochondrial energy metabolism. (Wikipedia) Cardiolipin biosynthesis occurs mainly in the mitochondria, but there also exists an alternative synthesis route for CDP-diacylglycerol that takes place in the endoplasmic reticulum. This second route may supplement this pathway. All membrane-localized enzymes are coloured dark green in the image. First, dihydroxyacetone phosphate (or glycerone phosphate) from glycolysis is used by the cytosolic enzyme glycerol-3-phosphate dehydrogenase [NAD(+)] to synthesize sn-glycerol 3-phosphate. Second, the mitochondrial outer membrane enzyme glycerol-3-phosphate acyltransferase esterifies an acyl-group to the sn-1 position of sn-glycerol 3-phosphate to form 1-acyl-sn-glycerol 3-phosphate (lysophosphatidic acid or LPA). Third, the enzyme 1-acyl-sn-glycerol-3-phosphate acyltransferase converts LPA into phosphatidic acid (PA or 1,2-diacyl-sn-glycerol 3-phosphate) by esterifying an acyl-group to the sn-2 position of the glycerol backbone. PA is then transferred to the inner mitochondrial membrane to continue cardiolipin synthesis. Fourth, magnesium-dependent phosphatidate cytidylyltransferase catalyzes the conversion of PA into CDP-diacylglycerol. Fifth, CDP-diacylglycerol--glycerol-3-phosphate 3-phosphatidyltransferase synthesizes phosphatidylglycerophosphate (PGP). Sixth, phosphatidylglycerophosphatase and protein-tyrosine phosphatase dephosphorylates PGP to form phosphatidylglycerol (PG). Last, cardiolipin synthase catalyzes the synthesis of cardiolipin by transferring a phosphatidyl group from a second CDP-diacylglycerol to PG. It requires a divalent metal cation cofactor.